output_orthofinder_from_CFT073 (PaulineGHG/aucomana): 5-methoxybenzimidazolyl adenosylcobamide biosynthesis from adenosylcobinamide-GDP
Organism: an organism or community that the file does not name
3 reactions and 3 genes.

reaction | equation | compartment | EC | gene rule | PMID
RXN-19300: Nicotinate-nucleotide--dimethylbenzimidazole phosphoribosyltransferase | β-nicotinate D-ribonucleotide + 5-methoxybenzimidazole => 5-methoxybenzimidazole ribotide phosphate + nicotinate + H+ | cytosol | - | EC042_2229 | -
RXN-19304: Cobalamin [5'-phosphate] synthase | adenosylcobinamide-GDP + 5-methoxybenzimidazole ribotide phosphate => Coα-[α-(5-methoxybenzimidazolyl)]-Coβ-adenosylcobamide 5'-phosphate + GMP + H+ | cytosol | - | EC042_2230 | -
RXN-19323: Alpha-ribazole-5'-phosphate phosphatase | Coα-[α-(5-methoxybenzimidazolyl)]-Coβ-adenosylcobamide 5'-phosphate + H2O => Coα-[α-(5-methoxybenzimidazolyl)]-Coβ-adenosylcobamide + phosphate | cytosol | - | EC042_0673 | -

Genes: EC042_2229, EC042_2230, EC042_0673